Oxidoreduction of electron transfer metabolites in an organism or community that the file does not name
Subsystem of SRR9275126.asm1 (Gibbons-Lab/2021_microbiome_course_data), a genome-scale metabolic model of an organism or community that the file does not name. It holds 3 reactions and 4 genes.
The model file names no subsystems; reactions are grouped by the subsystem or pathway that their identifiers have in BiGG, VMH, KEGG or MetaCyc, so a group may be only a fragment of its pathway.

1. FNRR3
   Oxidized ferredoxin + Hydrogen => Reduced ferredoxin + 2 H+  (cytosol)
   Genes: k141_29_100 or k141_96_29

2. NADH dehydrogenase (ubiquinone-8 & 3.5 protons), EC 1.6.5.3
   4.5 H+ [cytosol] + NADH [cytosol] + Ubiquinone-8 [cytosol] => 3.5 H+ [extracellular space] + NAD+ [cytosol] + Ubiquinol-8 [cytosol]
   Genes: k141_29_100 and k141_29_101 and k141_29_99
   MetaNetX MNXR101873

3. Succinyl-coA reductase (NADPH), EC 1.2.1.76
   H+ + NADPH + Succinyl-CoA <=> CoA + NADP+ + Succinic semialdehyde  (cytosol)
   Rhea 26450, 26451; KEGG R09280; MetaNetX MNXR104542

Genes: k141_29_100, k141_96_29, k141_29_101, k141_29_99